Toluene degradation - Escherichia coli B C3029
KEGG pathway ecob00623
Organism: Escherichia coli B C3029 (Prokaryotes > Bacteria > Enterobacteria > Escherichia)
Derived from the reference map by orthology, which does not show that the pathway is active here.
Class: Metabolism > Xenobiotics biodegradation and metabolism

## Reactions
3-Chloro-2-methyldienelactone => 3-Chloro-2-methylmaleylacetate. 3-Chloro-2-methyldienelactone + H2O <=> 3-Chloro-2-methylmaleylacetate (R09220, EC 3.1.1.45). Catalysed by carboxymethylenebutenolidase: C3029_00720.
2-Chloro-5-methyl-cis-dienelactone => 2-Chloro-5-methylmaleylacetate. 2-Chloro-5-methyl-cis-dienelactone + H2O <=> 2-Chloro-5-methylmaleylacetate (R09222, EC 3.1.1.45). Catalysed by carboxymethylenebutenolidase: C3029_00720.

## Compounds on the reference map, across all species
Succinyl-CoA; 4-Hydroxybenzoate; Benzoate; 3,4-Dihydroxybenzoate; Benzaldehyde; Benzoyl-CoA; Benzyl alcohol; 3-Hydroxybenzoate; 4-Hydroxybenzaldehyde; Toluene; 3-Cresol; 4-Cresol; o-Cresol; 4-Sulfobenzoate; 2,3-Dihydroxytoluene; 3-Hydroxybenzaldehyde; 3-Hydroxybenzyl alcohol; 3-Methyl-cis,cis-hexadienedioate; 3-Methylmuconolactone; 4-Methylmuconolactone; Toluene-cis-dihydrodiol; Toluene-4-sulfonate; 4-Sulfobenzyl alcohol; 4-Sulfobenzaldehyde; 4-Methylcatechol; Benzylsuccinate; Benzylsuccinyl-CoA; E-Phenylitaconyl-CoA; (2S)-[(R)-Hydroxy(phenyl)methyl]succinyl-CoA; (S)-2-Benzoylsuccinyl-CoA; 2,4-Dimethylphenol; 2,4-Dichlorotoluene; 4,6-Dichloro-3-methyl-cis-1,2-dihydroxycyclohexa-3,5-diene; 4,6-Dichloro-3-methylcatechol; 3,5-Dichloro-2-methylmuconate; 2-Chloro-5-methyl-cis-dienelactone; 2-Chloro-5-methylmaleylacetate; 5-Methylmaleylacetate; 2-Methyl-3-oxoadipate; 3,5-Dichloro-2-methylmuconolactone; 3-Chloro-2-methyldienelactone; 3-Chloro-2-methylmaleylacetate; 4-Methyl-3-oxoadipate-enol-lactone; 4-Methyl-3-oxoadipate; 4-Hydroxy-3-methylbenzaldehyde; 4-Hydroxy-3-methylbenzoate; 4-Hydroxyisophthalate

## Related pathways
Benzoate degradation; Xylene degradation
